One subsystem of Lactobacillus plantarum strain Nizo2889 (Tjmoutinho/Lactobacillus), a genome-scale metabolic model of Lactiplantibacillus plantarum: 6 reactions and 5 genes.
The model file names no subsystems; reactions are grouped by the subsystem or pathway that their identifiers have in BiGG, VMH, KEGG or MetaCyc, so a group may be only a fragment of its pathway.

- H2O + Taurochenodeoxycholate <=> Taurine + Chenodiol in the cytosol. chenodeoxycholoyltaurine amidohydrolase (EC 3.5.1.24, 3.5.1.74), encoded by 1590_._221_._peg_._2410.
- H2O + Taurocholate <=> Taurine + Cholate in the cytosol. Taurocholate amidohydrolase (EC 3.5.1.24), encoded by 1590_._221_._peg_._2410.
- H2O + Glycocholate <=> Glycine + Cholate in the cytosol. Glycocholate amidohydrolase (EC 3.5.1.24), encoded by 1590_._221_._peg_._2410.
- H2O + Glycochenodeoxycholate <=> Glycine + Chenodiol in the cytosol. Glycochenodeoxycholate amidohydrolase (EC 3.5.1.24), encoded by 1590_._221_._peg_._2410.
- Propionyl-CoA + Choloyl-CoA <=> CoA + 3alpha,7alpha,12alpha-Trihydroxy-5beta-24-oxocholestanoyl-CoA in the cytosol. 3alpha,7alpha,12alpha-trihydroxy-5beta-cholanoyl-CoA:propanoyl-CoA C-acyltransferase (EC 2.3.1.176), encoded by 1590_._221_._peg_._2364 or 1590_._221_._peg_._3214 or 1590_._221_._peg_._415 or 1590_._221_._peg_._925.
- Propionyl-CoA + Chenodeoxycholoyl-CoA <=> CoA + 3alpha,7alpha-Dihydroxy-5beta-24-oxocholestanoyl-CoA in the cytosol. Propanoyl-CoA:acetyl-CoA C-acyltransferase (EC 2.3.1.176), encoded by 1590_._221_._peg_._2364 or 1590_._221_._peg_._3214 or 1590_._221_._peg_._415 or 1590_._221_._peg_._925.

Subsystem: Primary bile acid biosynthesis